2-deoxy-D-glucose 6-phosphate degradation in an organism or community that the file does not name
Subsystem of ecoli_k12_genome (kshitijtandon/fisabio-gapseq-workshop), a genome-scale metabolic model of an organism or community that the file does not name. It holds 6 reactions and 3 genes.

1. beta-D-Glucose:oxygen 1-oxidoreductase, EC 1.1.3.4
   O2 + beta-D-Glucose => H2O2 + Gluconolactone  (cytosol)

2. 2-Dehydro-3-deoxy-D-gluconate:NAD+ 5-oxidoreductase, EC 1.1.1.127
   NAD + 2-keto-3-deoxygluconate <=> H+ + NADH + 2,5-Diketo-3-deoxy-D-gluconate  (cytosol)
   Genes: NP_417254.4 or NP_417319.1

3. D-Fructose 1,6-bisphosphate phosphohydrolase, EC 3.1.3.68
   H2O + D-fructose-1,6-bisphosphate => Phosphate + D-fructose-1-phosphate  (cytosol)
   Genes: NP_416241.1

4. rxn12188, EC 3.1.3.68
   H2O + D-fructose-1-phosphate => Phosphate + D-Fructose  (cytosol)
   Genes: NP_416241.1

5. 2-Deoxy-D-glucose 6-phosphate phosphohydrolase, EC 3.1.3.68
   H2O + 2-Deoxy-D-glucose 6-phosphate => Phosphate + H+ + 2-Deoxy-D-glucose  (cytosol)
   Genes: NP_416241.1

6. 2-deoxy-D-gluconate 3-dehydrogenase, EC 1.1.1.125
   NAD + 2-Deoxy-D-gluconate <=> H+ + NADH + 3-Dehydro-2-deoxy-D-gluconate  (cytosol)
   Genes: NP_417254.4 or NP_417319.1

Genes: NP_417254.4, NP_417319.1, NP_416241.1